RNA polymerase - Burkholderia pseudomallei MSHR346
KEGG pathway bpr03020
Organism: Burkholderia pseudomallei MSHR346 (Prokaryotes > Bacteria > Betaproteobacteria > Burkholderia)
Genes are placed on KEGG's reference pathway by orthology. The organism may not use every step.
Class: Genetic Information Processing > Transcription

Genes:
- rpoB (GBP346_A3942): DNA-directed RNA polymerase, beta subunit [K03043; EC 2.7.7.6]
- rpoC (GBP346_A3941): DNA-directed RNA polymerase, beta' subunit [K03046; EC 2.7.7.6]
- rpoA (GBP346_A3905): DNA-directed RNA polymerase, alpha subunit [K03040; EC 2.7.7.6]
- rpoZ (GBP346_A3152): DNA-directed RNA polymerase, omega subunit [K03060; EC 2.7.7.6]
